Ether lipid metabolism - Desulfuromonas sp. AOP6
KEGG pathway dep00565
Organism: Desulfuromonas sp. AOP6 (Prokaryotes > Bacteria > Thermodesulfobacteriota > Desulfuromonas)
Derived from the reference map by orthology, which does not show that the pathway is active here.
Class: Metabolism > Lipid metabolism

Reactions
* O-1-Alk-1-enyl-2-acyl-sn-glycero-3-phosphoethanolamine => 1-(1-Alkenyl)-sn-glycero-3-phosphoethanolamine. O-1-Alk-1-enyl-2-acyl-sn-glycero-3-phosphoethanolamine + H2O <=> 1-(1-Alkenyl)-sn-glycero-3-phosphoethanolamine + Carboxylate (R07379, EC 3.1.1.4). Catalysed by phospholipase A1/A2: AOP6_2158.
* O-1-Alk-1-enyl-2-acyl-sn-glycero-3-phosphoethanolamine => 2-Acyl-1-(1-alkenyl)-sn-glycero-3-phosphate. O-1-Alk-1-enyl-2-acyl-sn-glycero-3-phosphoethanolamine + H2O <=> 2-Acyl-1-(1-alkenyl)-sn-glycero-3-phosphate + Ethanolamine (R07385, EC 3.1.4.4). Catalysed by phospholipase D1/2: AOP6_1095.
* 1-Radyl-2-acyl-sn-glycero-3-phosphocholine => 1-Organyl-2-lyso-sn-glycero-3-phosphocholine. 1-Radyl-2-acyl-sn-glycero-3-phosphocholine + H2O <=> 1-Organyl-2-lyso-sn-glycero-3-phosphocholine + Carboxylate (R07387, EC 3.1.1.4). Catalysed by phospholipase A1/A2: AOP6_2158.
